One subsystem of AGORA2 Enterococcus faecalis B2685, a genome-scale metabolic model of Enterococcus faecalis B2685, version 2.01: 12 reactions and 12 genes.

reaction | equation | compartment | EC | gene rule | PMID
5aizc decarboxylase | 5-amino-1-(5-phospho-D-ribosyl)imidazole-4-carboxylate + H+ → 5-amino-1-(5-phospho-D-ribosyl)imidazole + CO2 | cytosol | 4.1.1.21 | ((SOI_RS13405 or SOI_RS15915) and SOI_RS13410) or (SOI_RS15915 or SOI_RS13405) or SOI_RS13410 | -
Adenosine Deaminase | Adenosine + H2O + H+ → Inosine + Ammonium | cytosol | 3.5.4.4 | SOI_RS04825 | -
Purine-Nucleoside Phosphorylase (Inosine) | Inosine + phosphate ⇌ Hypoxanthine + alpha-D-Ribose 1-phosphate | cytosol | 2.4.2.1, 2.4.2.15 | SOI_RS04890 or SOI_RS04885 | -
Purine-Nucleoside Phosphorylase (Deoxyinosine) | Deoxyinosine + phosphate ⇌ 2-Deoxy-D-ribose 1-phosphate + Hypoxanthine | cytosol | 2.4.2.1, 2.4.2.4 | SOI_RS04890 or SOI_RS04885 | -
Purine-Nucleoside Phosphorylase (Deoxyadenosine) | 2-deoxyadenosine + phosphate ⇌ 2-Deoxy-D-ribose 1-phosphate + Adenine | cytosol | 2.4.2.1 | SOI_RS04885 or SOI_RS04890 | -
Purine-Nucleoside Phosphorylase (Deoxyguanosine) | Deoxyguanosine + phosphate ⇌ 2-Deoxy-D-ribose 1-phosphate + Guanine | cytosol | 2.4.2.1, 2.4.2.4 | SOI_RS04885 or SOI_RS04890 | -
Purine-Nucleoside Phosphorylase (Guanosine) | Guanosine + phosphate ⇌ Guanine + alpha-D-Ribose 1-phosphate | cytosol | 2.4.2.1, 2.4.2.15 | SOI_RS04890 or SOI_RS04885 | -
adenosine hydrolase | Adenosine + H2O → Adenine + D-ribose | cytosol | 3.2.2.8 | SOI_RS14030 | -
allantoinase | Allantoin + H2O → allantoate + H+ | cytosol | 3.5.2.5 | SOI_RS19120 | -
5-Nucleotidase (IMP) | H2O + IMP → Inosine + phosphate | cytosol | 3.1.3.5, 3.1.3.99 | SOI_RS04500 | -
xanthine phosphoribosyltransferase | 5-Phospho-alpha-D-ribose 1-diphosphate + Xanthine → Diphosphate + Xanthosine 5-phosphate | cytosol | 2.4.2.22, 2.4.2.8 | SOI_RS05245 or SOI_RS15930 | -
Xanthine:NAD+ Oxidoreductase | H2O + NAD+ + Xanthine → H+ + NADH + Urate | cytosol | 1.17.1.4 | SOI_RS16720 and unknown gene and SOI_RS16720 | -

Subsystem: Purine catabolism